A KEGG organism pathway
Organism: Brevibacillus sp. HD3.3A (Prokaryotes > Bacteria > Bacilli > Brevibacillus)
The steps and any description are KEGG's general ones. This genome's genes are matched to them by orthology.
Only part of this genome's gene assignments is listed here.

Reactions
  Crotonoyl-CoA => (S)-3-Hydroxybutanoyl-CoA. (S)-3-Hydroxybutanoyl-CoA <=> Crotonoyl-CoA + H2O (R03026, EC 4.2.1.17). Catalysed by enoyl-CoA hydratase: HP435_24495.
  3-Hydroxy-5-oxohexanoate => 3-Hydroxy-5-oxohexanoyl-CoA. 3-Hydroxy-5-oxohexanoate + Acetyl-CoA <=> 3-Hydroxy-5-oxohexanoyl-CoA + Acetate (R07832, EC 2.8.3.8). Catalysed by acetate CoA/acetoacetate CoA-transferase beta subunit: HP435_11355.

The pathway described above: Aminobenzoate degradation - Brevibacillus sp. HD3.3A
KEGG pathway breh00627
Class: Metabolism > Xenobiotics biodegradation and metabolism
